One subsystem of ecModel_batch (SysBioChalmers/EnzymeConstrained_humanModels), a genome-scale metabolic model of Homo sapiens: 589 reactions and 6 genes (part 3 of 3).

- ATP + CoA + DPA → pmet_HMR_0365_REV in the cytosol. (reversible) (arm), encoded by ACSL4 or ACSL3 or ACSL1 or ACSL5.
- 0.0095785 prot_O60488 [extracellular] + pmet_HMR_0365_REV [cytosol] → (7Z,10Z,13Z,16Z,19Z)-docosapentaenoyl-CoA [cytosol] + AMP [cytosol] + PPi [cytosol]. (reversible) (No1), encoded by ACSL4.
- 0.0095785 prot_O95573 [extracellular] + pmet_HMR_0365_REV [cytosol] → (7Z,10Z,13Z,16Z,19Z)-docosapentaenoyl-CoA [cytosol] + AMP [cytosol] + PPi [cytosol]. (reversible) (No2), encoded by ACSL3.
- 0.0095785 prot_P33121 [extracellular] + pmet_HMR_0365_REV [cytosol] → (7Z,10Z,13Z,16Z,19Z)-docosapentaenoyl-CoA [cytosol] + AMP [cytosol] + PPi [cytosol]. (reversible) (No3), encoded by ACSL1.
- 0.0095785 prot_Q9ULC5 [extracellular] + pmet_HMR_0365_REV [cytosol] → (7Z,10Z,13Z,16Z,19Z)-docosapentaenoyl-CoA [cytosol] + AMP [cytosol] + PPi [cytosol]. (reversible) (No4), encoded by ACSL5.
- 0.00023148 prot_O95573 [extracellular] + pmet_HMR_0365 [cytosol] → ATP [cytosol] + CoA [cytosol] + DPA [cytosol]. (No2), encoded by ACSL3.
- 0.00023148 prot_P33121 [extracellular] + pmet_HMR_0365 [cytosol] → ATP [cytosol] + CoA [cytosol] + DPA [cytosol]. (No3), encoded by ACSL1.
- 0.00023148 prot_Q9ULC5 [extracellular] + pmet_HMR_0365 [cytosol] → ATP [cytosol] + CoA [cytosol] + DPA [cytosol]. (No4), encoded by ACSL5.
- (9Z,12Z,15Z,18Z,21Z)-TPA + ATP + CoA → pmet_HMR_0369 in the cytosol. (arm), encoded by ACSL4 or ACSL3 or ACSL1 or ACSL5.
- 0.0095785 prot_O60488 [extracellular] + pmet_HMR_0369 [cytosol] → (9Z,12Z,15Z,18Z,21Z)-tetracosapentaenoyl-CoA [cytosol] + AMP [cytosol] + PPi [cytosol]. (No1), encoded by ACSL4.
- (9Z,12Z,15Z,18Z,21Z)-tetracosapentaenoyl-CoA + AMP + PPi → pmet_HMR_0369_REV in the cytosol. (reversible) (arm), encoded by ACSL4 or ACSL3 or ACSL1 or ACSL5.
- 0.00023148 prot_O60488 [extracellular] + pmet_HMR_0369_REV [cytosol] → (9Z,12Z,15Z,18Z,21Z)-TPA [cytosol] + ATP [cytosol] + CoA [cytosol]. (reversible) (No1), encoded by ACSL4.
- 0.00023148 prot_O95573 [extracellular] + pmet_HMR_0369_REV [cytosol] → (9Z,12Z,15Z,18Z,21Z)-TPA [cytosol] + ATP [cytosol] + CoA [cytosol]. (reversible) (No2), encoded by ACSL3.
- 0.00023148 prot_P33121 [extracellular] + pmet_HMR_0369_REV [cytosol] → (9Z,12Z,15Z,18Z,21Z)-TPA [cytosol] + ATP [cytosol] + CoA [cytosol]. (reversible) (No3), encoded by ACSL1.
- 0.00023148 prot_Q9ULC5 [extracellular] + pmet_HMR_0369_REV [cytosol] → (9Z,12Z,15Z,18Z,21Z)-TPA [cytosol] + ATP [cytosol] + CoA [cytosol]. (reversible) (No4), encoded by ACSL5.
- 0.0095785 prot_O95573 [extracellular] + pmet_HMR_0369 [cytosol] → (9Z,12Z,15Z,18Z,21Z)-tetracosapentaenoyl-CoA [cytosol] + AMP [cytosol] + PPi [cytosol]. (No2), encoded by ACSL3.
- 0.0095785 prot_P33121 [extracellular] + pmet_HMR_0369 [cytosol] → (9Z,12Z,15Z,18Z,21Z)-tetracosapentaenoyl-CoA [cytosol] + AMP [cytosol] + PPi [cytosol]. (No3), encoded by ACSL1.
- 0.0095785 prot_Q9ULC5 [extracellular] + pmet_HMR_0369 [cytosol] → (9Z,12Z,15Z,18Z,21Z)-tetracosapentaenoyl-CoA [cytosol] + AMP [cytosol] + PPi [cytosol]. (No4), encoded by ACSL5.
- (6Z,9Z,12Z,15Z,18Z,21Z)-THA + ATP + CoA → pmet_HMR_0373 in the cytosol. (arm), encoded by ACSL4 or ACSL3 or ACSL1 or ACSL5.
- 0.0095785 prot_O60488 [extracellular] + pmet_HMR_0373 [cytosol] → (6Z,9Z,12Z,15Z,18Z,21Z)-tetracosahexaenoyl-CoA [cytosol] + AMP [cytosol] + PPi [cytosol]. (No1), encoded by ACSL4.
- (6Z,9Z,12Z,15Z,18Z,21Z)-tetracosahexaenoyl-CoA + AMP + PPi → pmet_HMR_0373_REV in the cytosol. (reversible) (arm), encoded by ACSL4 or ACSL3 or ACSL1 or ACSL5.
- 0.00023148 prot_O60488 [extracellular] + pmet_HMR_0373_REV [cytosol] → (6Z,9Z,12Z,15Z,18Z,21Z)-THA [cytosol] + ATP [cytosol] + CoA [cytosol]. (reversible) (No1), encoded by ACSL4.
- 0.00023148 prot_O95573 [extracellular] + pmet_HMR_0373_REV [cytosol] → (6Z,9Z,12Z,15Z,18Z,21Z)-THA [cytosol] + ATP [cytosol] + CoA [cytosol]. (reversible) (No2), encoded by ACSL3.
- 0.00023148 prot_P33121 [extracellular] + pmet_HMR_0373_REV [cytosol] → (6Z,9Z,12Z,15Z,18Z,21Z)-THA [cytosol] + ATP [cytosol] + CoA [cytosol]. (reversible) (No3), encoded by ACSL1.
- 0.00023148 prot_Q9ULC5 [extracellular] + pmet_HMR_0373_REV [cytosol] → (6Z,9Z,12Z,15Z,18Z,21Z)-THA [cytosol] + ATP [cytosol] + CoA [cytosol]. (reversible) (No4), encoded by ACSL5.
- 0.0095785 prot_O95573 [extracellular] + pmet_HMR_0373 [cytosol] → (6Z,9Z,12Z,15Z,18Z,21Z)-tetracosahexaenoyl-CoA [cytosol] + AMP [cytosol] + PPi [cytosol]. (No2), encoded by ACSL3.
- 0.0095785 prot_P33121 [extracellular] + pmet_HMR_0373 [cytosol] → (6Z,9Z,12Z,15Z,18Z,21Z)-tetracosahexaenoyl-CoA [cytosol] + AMP [cytosol] + PPi [cytosol]. (No3), encoded by ACSL1.
- 0.0095785 prot_Q9ULC5 [extracellular] + pmet_HMR_0373 [cytosol] → (6Z,9Z,12Z,15Z,18Z,21Z)-tetracosahexaenoyl-CoA [cytosol] + AMP [cytosol] + PPi [cytosol]. (No4), encoded by ACSL5.
- (4Z,7Z,10Z,13Z,16Z,19Z)-docosahexaenoyl-CoA + AMP + PPi → pmet_HMR_0377 in the cytosol. (arm), encoded by ACSL4 or ACSL3 or ACSL1 or ACSL5.
- 0.00023148 prot_O60488 [extracellular] + pmet_HMR_0377 [cytosol] → ATP [cytosol] + CoA [cytosol] + DHA [cytosol]. (No1), encoded by ACSL4.
- ATP + CoA + DHA → pmet_HMR_0377_REV in the cytosol. (reversible) (arm), encoded by ACSL4 or ACSL3 or ACSL1 or ACSL5.
- 0.0095785 prot_O60488 [extracellular] + pmet_HMR_0377_REV [cytosol] → (4Z,7Z,10Z,13Z,16Z,19Z)-docosahexaenoyl-CoA [cytosol] + AMP [cytosol] + PPi [cytosol]. (reversible) (No1), encoded by ACSL4.
- 0.0095785 prot_O95573 [extracellular] + pmet_HMR_0377_REV [cytosol] → (4Z,7Z,10Z,13Z,16Z,19Z)-docosahexaenoyl-CoA [cytosol] + AMP [cytosol] + PPi [cytosol]. (reversible) (No2), encoded by ACSL3.
- 0.0095785 prot_P33121 [extracellular] + pmet_HMR_0377_REV [cytosol] → (4Z,7Z,10Z,13Z,16Z,19Z)-docosahexaenoyl-CoA [cytosol] + AMP [cytosol] + PPi [cytosol]. (reversible) (No3), encoded by ACSL1.
- 0.0095785 prot_Q9ULC5 [extracellular] + pmet_HMR_0377_REV [cytosol] → (4Z,7Z,10Z,13Z,16Z,19Z)-docosahexaenoyl-CoA [cytosol] + AMP [cytosol] + PPi [cytosol]. (reversible) (No4), encoded by ACSL5.
- 0.00023148 prot_O95573 [extracellular] + pmet_HMR_0377 [cytosol] → ATP [cytosol] + CoA [cytosol] + DHA [cytosol]. (No2), encoded by ACSL3.
- 0.00023148 prot_P33121 [extracellular] + pmet_HMR_0377 [cytosol] → ATP [cytosol] + CoA [cytosol] + DHA [cytosol]. (No3), encoded by ACSL1.
- 0.00023148 prot_Q9ULC5 [extracellular] + pmet_HMR_0377 [cytosol] → ATP [cytosol] + CoA [cytosol] + DHA [cytosol]. (No4), encoded by ACSL5.
- (11Z,14Z,17Z)-eicosatrienoic acid + ATP + CoA → pmet_HMR_0381 in the cytosol. (arm), encoded by ACSL4 or ACSL3 or ACSL1 or ACSL5.
- 0.0095785 prot_O60488 [extracellular] + pmet_HMR_0381 [cytosol] → (11Z,14Z,17Z)-eicosatrienoyl-CoA [cytosol] + AMP [cytosol] + PPi [cytosol]. (No1), encoded by ACSL4.
- (11Z,14Z,17Z)-eicosatrienoyl-CoA + AMP + PPi → pmet_HMR_0381_REV in the cytosol. (reversible) (arm), encoded by ACSL4 or ACSL3 or ACSL1 or ACSL5.
- 0.00023148 prot_O60488 [extracellular] + pmet_HMR_0381_REV [cytosol] → (11Z,14Z,17Z)-eicosatrienoic acid [cytosol] + ATP [cytosol] + CoA [cytosol]. (reversible) (No1), encoded by ACSL4.
- 0.00023148 prot_O95573 [extracellular] + pmet_HMR_0381_REV [cytosol] → (11Z,14Z,17Z)-eicosatrienoic acid [cytosol] + ATP [cytosol] + CoA [cytosol]. (reversible) (No2), encoded by ACSL3.
- 0.00023148 prot_P33121 [extracellular] + pmet_HMR_0381_REV [cytosol] → (11Z,14Z,17Z)-eicosatrienoic acid [cytosol] + ATP [cytosol] + CoA [cytosol]. (reversible) (No3), encoded by ACSL1.
- 0.00023148 prot_Q9ULC5 [extracellular] + pmet_HMR_0381_REV [cytosol] → (11Z,14Z,17Z)-eicosatrienoic acid [cytosol] + ATP [cytosol] + CoA [cytosol]. (reversible) (No4), encoded by ACSL5.
- 0.0095785 prot_O95573 [extracellular] + pmet_HMR_0381 [cytosol] → (11Z,14Z,17Z)-eicosatrienoyl-CoA [cytosol] + AMP [cytosol] + PPi [cytosol]. (No2), encoded by ACSL3.
- 0.0095785 prot_P33121 [extracellular] + pmet_HMR_0381 [cytosol] → (11Z,14Z,17Z)-eicosatrienoyl-CoA [cytosol] + AMP [cytosol] + PPi [cytosol]. (No3), encoded by ACSL1.
- 0.0095785 prot_Q9ULC5 [extracellular] + pmet_HMR_0381 [cytosol] → (11Z,14Z,17Z)-eicosatrienoyl-CoA [cytosol] + AMP [cytosol] + PPi [cytosol]. (No4), encoded by ACSL5.
- 13,16,19-docosatrienoic acid + ATP + CoA → pmet_HMR_0385 in the cytosol. (arm), encoded by ACSL4 or ACSL3 or ACSL1 or ACSL5.
- 0.0095785 prot_O60488 [extracellular] + pmet_HMR_0385 [cytosol] → 13,16,19-docosatrienoyl-CoA [cytosol] + AMP [cytosol] + PPi [cytosol]. (No1), encoded by ACSL4.
- 13,16,19-docosatrienoyl-CoA + AMP + PPi → pmet_HMR_0385_REV in the cytosol. (reversible) (arm), encoded by ACSL4 or ACSL3 or ACSL1 or ACSL5.
- 0.00023148 prot_O60488 [extracellular] + pmet_HMR_0385_REV [cytosol] → 13,16,19-docosatrienoic acid [cytosol] + ATP [cytosol] + CoA [cytosol]. (reversible) (No1), encoded by ACSL4.
- 0.00023148 prot_O95573 [extracellular] + pmet_HMR_0385_REV [cytosol] → 13,16,19-docosatrienoic acid [cytosol] + ATP [cytosol] + CoA [cytosol]. (reversible) (No2), encoded by ACSL3.
- 0.00023148 prot_P33121 [extracellular] + pmet_HMR_0385_REV [cytosol] → 13,16,19-docosatrienoic acid [cytosol] + ATP [cytosol] + CoA [cytosol]. (reversible) (No3), encoded by ACSL1.
- 0.00023148 prot_Q9ULC5 [extracellular] + pmet_HMR_0385_REV [cytosol] → 13,16,19-docosatrienoic acid [cytosol] + ATP [cytosol] + CoA [cytosol]. (reversible) (No4), encoded by ACSL5.
- 0.0095785 prot_O95573 [extracellular] + pmet_HMR_0385 [cytosol] → 13,16,19-docosatrienoyl-CoA [cytosol] + AMP [cytosol] + PPi [cytosol]. (No2), encoded by ACSL3.
- 0.0095785 prot_P33121 [extracellular] + pmet_HMR_0385 [cytosol] → 13,16,19-docosatrienoyl-CoA [cytosol] + AMP [cytosol] + PPi [cytosol]. (No3), encoded by ACSL1.
- 0.0095785 prot_Q9ULC5 [extracellular] + pmet_HMR_0385 [cytosol] → 13,16,19-docosatrienoyl-CoA [cytosol] + AMP [cytosol] + PPi [cytosol]. (No4), encoded by ACSL5.
- 10,13,16,19-docosatetraenoic acid + ATP + CoA → pmet_HMR_0389 in the cytosol. (arm), encoded by ACSL4 or ACSL3 or ACSL1 or ACSL5.
- 0.0095785 prot_O60488 [extracellular] + pmet_HMR_0389 [cytosol] → 10,13,16,19-docosatetraenoyl-CoA [cytosol] + AMP [cytosol] + PPi [cytosol]. (No1), encoded by ACSL4.
- 10,13,16,19-docosatetraenoyl-CoA + AMP + PPi → pmet_HMR_0389_REV in the cytosol. (reversible) (arm), encoded by ACSL4 or ACSL3 or ACSL1 or ACSL5.
- 0.00023148 prot_O60488 [extracellular] + pmet_HMR_0389_REV [cytosol] → 10,13,16,19-docosatetraenoic acid [cytosol] + ATP [cytosol] + CoA [cytosol]. (reversible) (No1), encoded by ACSL4.
- 0.00023148 prot_O95573 [extracellular] + pmet_HMR_0389_REV [cytosol] → 10,13,16,19-docosatetraenoic acid [cytosol] + ATP [cytosol] + CoA [cytosol]. (reversible) (No2), encoded by ACSL3.
- 0.00023148 prot_P33121 [extracellular] + pmet_HMR_0389_REV [cytosol] → 10,13,16,19-docosatetraenoic acid [cytosol] + ATP [cytosol] + CoA [cytosol]. (reversible) (No3), encoded by ACSL1.
- 0.00023148 prot_Q9ULC5 [extracellular] + pmet_HMR_0389_REV [cytosol] → 10,13,16,19-docosatetraenoic acid [cytosol] + ATP [cytosol] + CoA [cytosol]. (reversible) (No4), encoded by ACSL5.
- 0.0095785 prot_O95573 [extracellular] + pmet_HMR_0389 [cytosol] → 10,13,16,19-docosatetraenoyl-CoA [cytosol] + AMP [cytosol] + PPi [cytosol]. (No2), encoded by ACSL3.
- 0.0095785 prot_P33121 [extracellular] + pmet_HMR_0389 [cytosol] → 10,13,16,19-docosatetraenoyl-CoA [cytosol] + AMP [cytosol] + PPi [cytosol]. (No3), encoded by ACSL1.
- 0.0095785 prot_Q9ULC5 [extracellular] + pmet_HMR_0389 [cytosol] → 10,13,16,19-docosatetraenoyl-CoA [cytosol] + AMP [cytosol] + PPi [cytosol]. (No4), encoded by ACSL5.
- 12,15,18,21-tetracosatetraenoic acid + ATP + CoA → pmet_HMR_0393 in the cytosol. (arm), encoded by ACSL4 or ACSL3 or ACSL1 or ACSL5.
- 0.0095785 prot_O60488 [extracellular] + pmet_HMR_0393 [cytosol] → 12,15,18,21-tetracosatetraenoyl-CoA [cytosol] + AMP [cytosol] + PPi [cytosol]. (No1), encoded by ACSL4.
- 12,15,18,21-tetracosatetraenoyl-CoA + AMP + PPi → pmet_HMR_0393_REV in the cytosol. (reversible) (arm), encoded by ACSL4 or ACSL3 or ACSL1 or ACSL5.
- 0.00023148 prot_O60488 [extracellular] + pmet_HMR_0393_REV [cytosol] → 12,15,18,21-tetracosatetraenoic acid [cytosol] + ATP [cytosol] + CoA [cytosol]. (reversible) (No1), encoded by ACSL4.
- 0.00023148 prot_O95573 [extracellular] + pmet_HMR_0393_REV [cytosol] → 12,15,18,21-tetracosatetraenoic acid [cytosol] + ATP [cytosol] + CoA [cytosol]. (reversible) (No2), encoded by ACSL3.
- 0.00023148 prot_P33121 [extracellular] + pmet_HMR_0393_REV [cytosol] → 12,15,18,21-tetracosatetraenoic acid [cytosol] + ATP [cytosol] + CoA [cytosol]. (reversible) (No3), encoded by ACSL1.
- 0.00023148 prot_Q9ULC5 [extracellular] + pmet_HMR_0393_REV [cytosol] → 12,15,18,21-tetracosatetraenoic acid [cytosol] + ATP [cytosol] + CoA [cytosol]. (reversible) (No4), encoded by ACSL5.
- 0.0095785 prot_O95573 [extracellular] + pmet_HMR_0393 [cytosol] → 12,15,18,21-tetracosatetraenoyl-CoA [cytosol] + AMP [cytosol] + PPi [cytosol]. (No2), encoded by ACSL3.
- 0.0095785 prot_P33121 [extracellular] + pmet_HMR_0393 [cytosol] → 12,15,18,21-tetracosatetraenoyl-CoA [cytosol] + AMP [cytosol] + PPi [cytosol]. (No3), encoded by ACSL1.
- 0.0095785 prot_Q9ULC5 [extracellular] + pmet_HMR_0393 [cytosol] → 12,15,18,21-tetracosatetraenoyl-CoA [cytosol] + AMP [cytosol] + PPi [cytosol]. (No4), encoded by ACSL5.
- AMP + linoleoyl-CoA + PPi → pmet_HMR_0397 in the cytosol. (arm), encoded by ACSL4 or ACSL3 or ACSL1 or ACSL5.
- 0.00023148 prot_O60488 [extracellular] + pmet_HMR_0397 [cytosol] → ATP [cytosol] + CoA [cytosol] + linoleate [cytosol]. (No1), encoded by ACSL4.
- ATP + CoA + linoleate → pmet_HMR_0397_REV in the cytosol. (reversible) (arm), encoded by ACSL4 or ACSL3 or ACSL1 or ACSL5.
- 0.0095785 prot_O60488 [extracellular] + pmet_HMR_0397_REV [cytosol] → AMP [cytosol] + linoleoyl-CoA [cytosol] + PPi [cytosol]. (reversible) (No1), encoded by ACSL4.
- 0.0095785 prot_O95573 [extracellular] + pmet_HMR_0397_REV [cytosol] → AMP [cytosol] + linoleoyl-CoA [cytosol] + PPi [cytosol]. (reversible) (No2), encoded by ACSL3.
- 0.0095785 prot_P33121 [extracellular] + pmet_HMR_0397_REV [cytosol] → AMP [cytosol] + linoleoyl-CoA [cytosol] + PPi [cytosol]. (reversible) (No3), encoded by ACSL1.
- 0.0095785 prot_Q9ULC5 [extracellular] + pmet_HMR_0397_REV [cytosol] → AMP [cytosol] + linoleoyl-CoA [cytosol] + PPi [cytosol]. (reversible) (No4), encoded by ACSL5.
- 0.00023148 prot_O95573 [extracellular] + pmet_HMR_0397 [cytosol] → ATP [cytosol] + CoA [cytosol] + linoleate [cytosol]. (No2), encoded by ACSL3.
- 0.00023148 prot_P33121 [extracellular] + pmet_HMR_0397 [cytosol] → ATP [cytosol] + CoA [cytosol] + linoleate [cytosol]. (No3), encoded by ACSL1.
- 0.00023148 prot_Q9ULC5 [extracellular] + pmet_HMR_0397 [cytosol] → ATP [cytosol] + CoA [cytosol] + linoleate [cytosol]. (No4), encoded by ACSL5.
- AMP + gamma-linolenoyl-CoA + PPi → pmet_HMR_0401 in the cytosol. (arm), encoded by ACSL4 or ACSL3 or ACSL1 or ACSL5.
- 0.00023148 prot_O60488 [extracellular] + pmet_HMR_0401 [cytosol] → ATP [cytosol] + CoA [cytosol] + gamma-linolenate [cytosol]. (No1), encoded by ACSL4.
- ATP + CoA + gamma-linolenate → pmet_HMR_0401_REV in the cytosol. (reversible) (arm), encoded by ACSL4 or ACSL3 or ACSL1 or ACSL5.
- 0.0095785 prot_O60488 [extracellular] + pmet_HMR_0401_REV [cytosol] → AMP [cytosol] + gamma-linolenoyl-CoA [cytosol] + PPi [cytosol]. (reversible) (No1), encoded by ACSL4.
- 0.0095785 prot_O95573 [extracellular] + pmet_HMR_0401_REV [cytosol] → AMP [cytosol] + gamma-linolenoyl-CoA [cytosol] + PPi [cytosol]. (reversible) (No2), encoded by ACSL3.
- 0.0095785 prot_P33121 [extracellular] + pmet_HMR_0401_REV [cytosol] → AMP [cytosol] + gamma-linolenoyl-CoA [cytosol] + PPi [cytosol]. (reversible) (No3), encoded by ACSL1.
- 0.0095785 prot_Q9ULC5 [extracellular] + pmet_HMR_0401_REV [cytosol] → AMP [cytosol] + gamma-linolenoyl-CoA [cytosol] + PPi [cytosol]. (reversible) (No4), encoded by ACSL5.
- 0.00023148 prot_O95573 [extracellular] + pmet_HMR_0401 [cytosol] → ATP [cytosol] + CoA [cytosol] + gamma-linolenate [cytosol]. (No2), encoded by ACSL3.
- 0.00023148 prot_P33121 [extracellular] + pmet_HMR_0401 [cytosol] → ATP [cytosol] + CoA [cytosol] + gamma-linolenate [cytosol]. (No3), encoded by ACSL1.
- 0.00023148 prot_Q9ULC5 [extracellular] + pmet_HMR_0401 [cytosol] → ATP [cytosol] + CoA [cytosol] + gamma-linolenate [cytosol]. (No4), encoded by ACSL5.
- AMP + dihomo-gamma-linolenoyl-CoA + PPi → pmet_HMR_0405 in the cytosol. (arm), encoded by ACSL4 or ACSL3 or ACSL1 or ACSL5.
- 0.00023148 prot_O60488 [extracellular] + pmet_HMR_0405 [cytosol] → ATP [cytosol] + CoA [cytosol] + dihomo-gamma-linolenate [cytosol]. (No1), encoded by ACSL4.
- ATP + CoA + dihomo-gamma-linolenate → pmet_HMR_0405_REV in the cytosol. (reversible) (arm), encoded by ACSL4 or ACSL3 or ACSL1 or ACSL5.
- 0.0095785 prot_O60488 [extracellular] + pmet_HMR_0405_REV [cytosol] → AMP [cytosol] + dihomo-gamma-linolenoyl-CoA [cytosol] + PPi [cytosol]. (reversible) (No1), encoded by ACSL4.
- 0.0095785 prot_O95573 [extracellular] + pmet_HMR_0405_REV [cytosol] → AMP [cytosol] + dihomo-gamma-linolenoyl-CoA [cytosol] + PPi [cytosol]. (reversible) (No2), encoded by ACSL3.
- 0.0095785 prot_P33121 [extracellular] + pmet_HMR_0405_REV [cytosol] → AMP [cytosol] + dihomo-gamma-linolenoyl-CoA [cytosol] + PPi [cytosol]. (reversible) (No3), encoded by ACSL1.
- 0.0095785 prot_Q9ULC5 [extracellular] + pmet_HMR_0405_REV [cytosol] → AMP [cytosol] + dihomo-gamma-linolenoyl-CoA [cytosol] + PPi [cytosol]. (reversible) (No4), encoded by ACSL5.
- 0.00023148 prot_O95573 [extracellular] + pmet_HMR_0405 [cytosol] → ATP [cytosol] + CoA [cytosol] + dihomo-gamma-linolenate [cytosol]. (No2), encoded by ACSL3.
- 0.00023148 prot_P33121 [extracellular] + pmet_HMR_0405 [cytosol] → ATP [cytosol] + CoA [cytosol] + dihomo-gamma-linolenate [cytosol]. (No3), encoded by ACSL1.
- 0.00023148 prot_Q9ULC5 [extracellular] + pmet_HMR_0405 [cytosol] → ATP [cytosol] + CoA [cytosol] + dihomo-gamma-linolenate [cytosol]. (No4), encoded by ACSL5.
- AMP + arachidonyl-CoA + PPi → pmet_HMR_0409 in the cytosol. (arm), encoded by ACSL4 or ACSL3 or ACSL1 or ACSL5.
- 0.00023148 prot_O60488 [extracellular] + pmet_HMR_0409 [cytosol] → arachidonate [cytosol] + ATP [cytosol] + CoA [cytosol]. (No1), encoded by ACSL4.
- arachidonate + ATP + CoA → pmet_HMR_0409_REV in the cytosol. (reversible) (arm), encoded by ACSL4 or ACSL3 or ACSL1 or ACSL5.
- 0.0095785 prot_O60488 [extracellular] + pmet_HMR_0409_REV [cytosol] → AMP [cytosol] + arachidonyl-CoA [cytosol] + PPi [cytosol]. (reversible) (No1), encoded by ACSL4.
- 0.0095785 prot_O95573 [extracellular] + pmet_HMR_0409_REV [cytosol] → AMP [cytosol] + arachidonyl-CoA [cytosol] + PPi [cytosol]. (reversible) (No2), encoded by ACSL3.
- 0.0095785 prot_P33121 [extracellular] + pmet_HMR_0409_REV [cytosol] → AMP [cytosol] + arachidonyl-CoA [cytosol] + PPi [cytosol]. (reversible) (No3), encoded by ACSL1.
- 0.0095785 prot_Q9ULC5 [extracellular] + pmet_HMR_0409_REV [cytosol] → AMP [cytosol] + arachidonyl-CoA [cytosol] + PPi [cytosol]. (reversible) (No4), encoded by ACSL5.
- 0.00023148 prot_O95573 [extracellular] + pmet_HMR_0409 [cytosol] → arachidonate [cytosol] + ATP [cytosol] + CoA [cytosol]. (No2), encoded by ACSL3.
- 0.00023148 prot_P33121 [extracellular] + pmet_HMR_0409 [cytosol] → arachidonate [cytosol] + ATP [cytosol] + CoA [cytosol]. (No3), encoded by ACSL1.
- 0.00023148 prot_Q9ULC5 [extracellular] + pmet_HMR_0409 [cytosol] → arachidonate [cytosol] + ATP [cytosol] + CoA [cytosol]. (No4), encoded by ACSL5.
- (7Z,10Z,13Z,16Z)-docosatetraenoyl-CoA + AMP + PPi → pmet_HMR_0413 in the cytosol. (arm), encoded by ACSL4 or ACSL3 or ACSL1 or ACSL5.
- 0.00023148 prot_O60488 [extracellular] + pmet_HMR_0413 [cytosol] → adrenic acid [cytosol] + ATP [cytosol] + CoA [cytosol]. (No1), encoded by ACSL4.
- adrenic acid + ATP + CoA → pmet_HMR_0413_REV in the cytosol. (reversible) (arm), encoded by ACSL4 or ACSL3 or ACSL1 or ACSL5.
- 0.0095785 prot_O60488 [extracellular] + pmet_HMR_0413_REV [cytosol] → (7Z,10Z,13Z,16Z)-docosatetraenoyl-CoA [cytosol] + AMP [cytosol] + PPi [cytosol]. (reversible) (No1), encoded by ACSL4.
- 0.0095785 prot_O95573 [extracellular] + pmet_HMR_0413_REV [cytosol] → (7Z,10Z,13Z,16Z)-docosatetraenoyl-CoA [cytosol] + AMP [cytosol] + PPi [cytosol]. (reversible) (No2), encoded by ACSL3.
- 0.0095785 prot_P33121 [extracellular] + pmet_HMR_0413_REV [cytosol] → (7Z,10Z,13Z,16Z)-docosatetraenoyl-CoA [cytosol] + AMP [cytosol] + PPi [cytosol]. (reversible) (No3), encoded by ACSL1.
- 0.0095785 prot_Q9ULC5 [extracellular] + pmet_HMR_0413_REV [cytosol] → (7Z,10Z,13Z,16Z)-docosatetraenoyl-CoA [cytosol] + AMP [cytosol] + PPi [cytosol]. (reversible) (No4), encoded by ACSL5.
- 0.00023148 prot_O95573 [extracellular] + pmet_HMR_0413 [cytosol] → adrenic acid [cytosol] + ATP [cytosol] + CoA [cytosol]. (No2), encoded by ACSL3.
- 0.00023148 prot_P33121 [extracellular] + pmet_HMR_0413 [cytosol] → adrenic acid [cytosol] + ATP [cytosol] + CoA [cytosol]. (No3), encoded by ACSL1.
- 0.00023148 prot_Q9ULC5 [extracellular] + pmet_HMR_0413 [cytosol] → adrenic acid [cytosol] + ATP [cytosol] + CoA [cytosol]. (No4), encoded by ACSL5.
- (9Z,12Z,15Z,18Z)-TTA + ATP + CoA → pmet_HMR_0417 in the cytosol. (arm), encoded by ACSL4 or ACSL3 or ACSL1 or ACSL5.
- 0.0095785 prot_O60488 [extracellular] + pmet_HMR_0417 [cytosol] → (9Z,12Z,15Z,18Z)-tetracosatetraenoyl-CoA [cytosol] + AMP [cytosol] + PPi [cytosol]. (No1), encoded by ACSL4.
- (9Z,12Z,15Z,18Z)-tetracosatetraenoyl-CoA + AMP + PPi → pmet_HMR_0417_REV in the cytosol. (reversible) (arm), encoded by ACSL4 or ACSL3 or ACSL1 or ACSL5.
- 0.00023148 prot_O60488 [extracellular] + pmet_HMR_0417_REV [cytosol] → (9Z,12Z,15Z,18Z)-TTA [cytosol] + ATP [cytosol] + CoA [cytosol]. (reversible) (No1), encoded by ACSL4.
- 0.00023148 prot_O95573 [extracellular] + pmet_HMR_0417_REV [cytosol] → (9Z,12Z,15Z,18Z)-TTA [cytosol] + ATP [cytosol] + CoA [cytosol]. (reversible) (No2), encoded by ACSL3.
- 0.00023148 prot_P33121 [extracellular] + pmet_HMR_0417_REV [cytosol] → (9Z,12Z,15Z,18Z)-TTA [cytosol] + ATP [cytosol] + CoA [cytosol]. (reversible) (No3), encoded by ACSL1.
- 0.00023148 prot_Q9ULC5 [extracellular] + pmet_HMR_0417_REV [cytosol] → (9Z,12Z,15Z,18Z)-TTA [cytosol] + ATP [cytosol] + CoA [cytosol]. (reversible) (No4), encoded by ACSL5.
- 0.0095785 prot_O95573 [extracellular] + pmet_HMR_0417 [cytosol] → (9Z,12Z,15Z,18Z)-tetracosatetraenoyl-CoA [cytosol] + AMP [cytosol] + PPi [cytosol]. (No2), encoded by ACSL3.
- 0.0095785 prot_P33121 [extracellular] + pmet_HMR_0417 [cytosol] → (9Z,12Z,15Z,18Z)-tetracosatetraenoyl-CoA [cytosol] + AMP [cytosol] + PPi [cytosol]. (No3), encoded by ACSL1.
- 0.0095785 prot_Q9ULC5 [extracellular] + pmet_HMR_0417 [cytosol] → (9Z,12Z,15Z,18Z)-tetracosatetraenoyl-CoA [cytosol] + AMP [cytosol] + PPi [cytosol]. (No4), encoded by ACSL5.
- (6Z,9Z,12Z,15Z,18Z)-TPA + ATP + CoA → pmet_HMR_0421 in the cytosol. (arm), encoded by ACSL4 or ACSL3 or ACSL1 or ACSL5.
- 0.0095785 prot_O60488 [extracellular] + pmet_HMR_0421 [cytosol] → (6Z,9Z,12Z,15Z,18Z)-tetracosapentaenoyl-CoA [cytosol] + AMP [cytosol] + PPi [cytosol]. (No1), encoded by ACSL4.
- (6Z,9Z,12Z,15Z,18Z)-tetracosapentaenoyl-CoA + AMP + PPi → pmet_HMR_0421_REV in the cytosol. (reversible) (arm), encoded by ACSL4 or ACSL3 or ACSL1 or ACSL5.
- 0.00023148 prot_O60488 [extracellular] + pmet_HMR_0421_REV [cytosol] → (6Z,9Z,12Z,15Z,18Z)-TPA [cytosol] + ATP [cytosol] + CoA [cytosol]. (reversible) (No1), encoded by ACSL4.
- 0.00023148 prot_O95573 [extracellular] + pmet_HMR_0421_REV [cytosol] → (6Z,9Z,12Z,15Z,18Z)-TPA [cytosol] + ATP [cytosol] + CoA [cytosol]. (reversible) (No2), encoded by ACSL3.
- 0.00023148 prot_P33121 [extracellular] + pmet_HMR_0421_REV [cytosol] → (6Z,9Z,12Z,15Z,18Z)-TPA [cytosol] + ATP [cytosol] + CoA [cytosol]. (reversible) (No3), encoded by ACSL1.
- 0.00023148 prot_Q9ULC5 [extracellular] + pmet_HMR_0421_REV [cytosol] → (6Z,9Z,12Z,15Z,18Z)-TPA [cytosol] + ATP [cytosol] + CoA [cytosol]. (reversible) (No4), encoded by ACSL5.
- 0.0095785 prot_O95573 [extracellular] + pmet_HMR_0421 [cytosol] → (6Z,9Z,12Z,15Z,18Z)-tetracosapentaenoyl-CoA [cytosol] + AMP [cytosol] + PPi [cytosol]. (No2), encoded by ACSL3.
- 0.0095785 prot_P33121 [extracellular] + pmet_HMR_0421 [cytosol] → (6Z,9Z,12Z,15Z,18Z)-tetracosapentaenoyl-CoA [cytosol] + AMP [cytosol] + PPi [cytosol]. (No3), encoded by ACSL1.
- 0.0095785 prot_Q9ULC5 [extracellular] + pmet_HMR_0421 [cytosol] → (6Z,9Z,12Z,15Z,18Z)-tetracosapentaenoyl-CoA [cytosol] + AMP [cytosol] + PPi [cytosol]. (No4), encoded by ACSL5.
- (4Z,7Z,10Z,13Z,16Z)-DPA + ATP + CoA → pmet_HMR_0425 in the cytosol. (arm), encoded by ACSL4 or ACSL3 or ACSL1 or ACSL5.
- 0.0095785 prot_O60488 [extracellular] + pmet_HMR_0425 [cytosol] → (4Z,7Z,10Z,13Z,16Z)-docosapentaenoyl-CoA [cytosol] + AMP [cytosol] + PPi [cytosol]. (No1), encoded by ACSL4.
- (4Z,7Z,10Z,13Z,16Z)-docosapentaenoyl-CoA + AMP + PPi → pmet_HMR_0425_REV in the cytosol. (reversible) (arm), encoded by ACSL4 or ACSL3 or ACSL1 or ACSL5.
- 0.00023148 prot_O60488 [extracellular] + pmet_HMR_0425_REV [cytosol] → (4Z,7Z,10Z,13Z,16Z)-DPA [cytosol] + ATP [cytosol] + CoA [cytosol]. (reversible) (No1), encoded by ACSL4.
- 0.00023148 prot_O95573 [extracellular] + pmet_HMR_0425_REV [cytosol] → (4Z,7Z,10Z,13Z,16Z)-DPA [cytosol] + ATP [cytosol] + CoA [cytosol]. (reversible) (No2), encoded by ACSL3.
- 0.00023148 prot_P33121 [extracellular] + pmet_HMR_0425_REV [cytosol] → (4Z,7Z,10Z,13Z,16Z)-DPA [cytosol] + ATP [cytosol] + CoA [cytosol]. (reversible) (No3), encoded by ACSL1.
- 0.00023148 prot_Q9ULC5 [extracellular] + pmet_HMR_0425_REV [cytosol] → (4Z,7Z,10Z,13Z,16Z)-DPA [cytosol] + ATP [cytosol] + CoA [cytosol]. (reversible) (No4), encoded by ACSL5.
- 0.0095785 prot_O95573 [extracellular] + pmet_HMR_0425 [cytosol] → (4Z,7Z,10Z,13Z,16Z)-docosapentaenoyl-CoA [cytosol] + AMP [cytosol] + PPi [cytosol]. (No2), encoded by ACSL3.
- 0.0095785 prot_P33121 [extracellular] + pmet_HMR_0425 [cytosol] → (4Z,7Z,10Z,13Z,16Z)-docosapentaenoyl-CoA [cytosol] + AMP [cytosol] + PPi [cytosol]. (No3), encoded by ACSL1.
- 0.0095785 prot_Q9ULC5 [extracellular] + pmet_HMR_0425 [cytosol] → (4Z,7Z,10Z,13Z,16Z)-docosapentaenoyl-CoA [cytosol] + AMP [cytosol] + PPi [cytosol]. (No4), encoded by ACSL5.
- (11Z,14Z)-eicosadienoic acid + ATP + CoA → pmet_HMR_0429 in the cytosol. (arm), encoded by ACSL4 or ACSL3 or ACSL1 or ACSL5.
- 0.0095785 prot_O60488 [extracellular] + pmet_HMR_0429 [cytosol] → (11Z,14Z)-eicosadienoyl-CoA [cytosol] + AMP [cytosol] + PPi [cytosol]. (No1), encoded by ACSL4.
- (11Z,14Z)-eicosadienoyl-CoA + AMP + PPi → pmet_HMR_0429_REV in the cytosol. (reversible) (arm), encoded by ACSL4 or ACSL3 or ACSL1 or ACSL5.
- 0.00023148 prot_O60488 [extracellular] + pmet_HMR_0429_REV [cytosol] → (11Z,14Z)-eicosadienoic acid [cytosol] + ATP [cytosol] + CoA [cytosol]. (reversible) (No1), encoded by ACSL4.
- 0.00023148 prot_O95573 [extracellular] + pmet_HMR_0429_REV [cytosol] → (11Z,14Z)-eicosadienoic acid [cytosol] + ATP [cytosol] + CoA [cytosol]. (reversible) (No2), encoded by ACSL3.
- 0.00023148 prot_P33121 [extracellular] + pmet_HMR_0429_REV [cytosol] → (11Z,14Z)-eicosadienoic acid [cytosol] + ATP [cytosol] + CoA [cytosol]. (reversible) (No3), encoded by ACSL1.
- 0.00023148 prot_Q9ULC5 [extracellular] + pmet_HMR_0429_REV [cytosol] → (11Z,14Z)-eicosadienoic acid [cytosol] + ATP [cytosol] + CoA [cytosol]. (reversible) (No4), encoded by ACSL5.
- 0.0095785 prot_O95573 [extracellular] + pmet_HMR_0429 [cytosol] → (11Z,14Z)-eicosadienoyl-CoA [cytosol] + AMP [cytosol] + PPi [cytosol]. (No2), encoded by ACSL3.
- 0.0095785 prot_P33121 [extracellular] + pmet_HMR_0429 [cytosol] → (11Z,14Z)-eicosadienoyl-CoA [cytosol] + AMP [cytosol] + PPi [cytosol]. (No3), encoded by ACSL1.
- 0.0095785 prot_Q9ULC5 [extracellular] + pmet_HMR_0429 [cytosol] → (11Z,14Z)-eicosadienoyl-CoA [cytosol] + AMP [cytosol] + PPi [cytosol]. (No4), encoded by ACSL5.
- (13Z,16Z)-docosadienoic acid + ATP + CoA → pmet_HMR_0433 in the cytosol. (arm), encoded by ACSL4 or ACSL3 or ACSL1 or ACSL5.
- 0.0095785 prot_O60488 [extracellular] + pmet_HMR_0433 [cytosol] → (13Z,16Z)-docosadienoyl-CoA [cytosol] + AMP [cytosol] + PPi [cytosol]. (No1), encoded by ACSL4.
- (13Z,16Z)-docosadienoyl-CoA + AMP + PPi → pmet_HMR_0433_REV in the cytosol. (reversible) (arm), encoded by ACSL4 or ACSL3 or ACSL1 or ACSL5.
- 0.00023148 prot_O60488 [extracellular] + pmet_HMR_0433_REV [cytosol] → (13Z,16Z)-docosadienoic acid [cytosol] + ATP [cytosol] + CoA [cytosol]. (reversible) (No1), encoded by ACSL4.
- 0.00023148 prot_O95573 [extracellular] + pmet_HMR_0433_REV [cytosol] → (13Z,16Z)-docosadienoic acid [cytosol] + ATP [cytosol] + CoA [cytosol]. (reversible) (No2), encoded by ACSL3.
- 0.00023148 prot_P33121 [extracellular] + pmet_HMR_0433_REV [cytosol] → (13Z,16Z)-docosadienoic acid [cytosol] + ATP [cytosol] + CoA [cytosol]. (reversible) (No3), encoded by ACSL1.
- 0.00023148 prot_Q9ULC5 [extracellular] + pmet_HMR_0433_REV [cytosol] → (13Z,16Z)-docosadienoic acid [cytosol] + ATP [cytosol] + CoA [cytosol]. (reversible) (No4), encoded by ACSL5.
- 0.0095785 prot_O95573 [extracellular] + pmet_HMR_0433 [cytosol] → (13Z,16Z)-docosadienoyl-CoA [cytosol] + AMP [cytosol] + PPi [cytosol]. (No2), encoded by ACSL3.
- 0.0095785 prot_P33121 [extracellular] + pmet_HMR_0433 [cytosol] → (13Z,16Z)-docosadienoyl-CoA [cytosol] + AMP [cytosol] + PPi [cytosol]. (No3), encoded by ACSL1.
- 0.0095785 prot_Q9ULC5 [extracellular] + pmet_HMR_0433 [cytosol] → (13Z,16Z)-docosadienoyl-CoA [cytosol] + AMP [cytosol] + PPi [cytosol]. (No4), encoded by ACSL5.
- 10,13,16-docosatrienoyl-CoA + AMP + PPi → pmet_HMR_0437 in the cytosol. (arm), encoded by ACSL4 or ACSL3 or ACSL1 or ACSL5.
- 0.00023148 prot_O60488 [extracellular] + pmet_HMR_0437 [cytosol] → 10,13,16-docosatriynoic acid [cytosol] + ATP [cytosol] + CoA [cytosol]. (No1), encoded by ACSL4.
- 10,13,16-docosatriynoic acid + ATP + CoA → pmet_HMR_0437_REV in the cytosol. (reversible) (arm), encoded by ACSL4 or ACSL3 or ACSL1 or ACSL5.
- 0.0095785 prot_O60488 [extracellular] + pmet_HMR_0437_REV [cytosol] → 10,13,16-docosatrienoyl-CoA [cytosol] + AMP [cytosol] + PPi [cytosol]. (reversible) (No1), encoded by ACSL4.
- 0.0095785 prot_O95573 [extracellular] + pmet_HMR_0437_REV [cytosol] → 10,13,16-docosatrienoyl-CoA [cytosol] + AMP [cytosol] + PPi [cytosol]. (reversible) (No2), encoded by ACSL3.
- 0.0095785 prot_P33121 [extracellular] + pmet_HMR_0437_REV [cytosol] → 10,13,16-docosatrienoyl-CoA [cytosol] + AMP [cytosol] + PPi [cytosol]. (reversible) (No3), encoded by ACSL1.
- 0.0095785 prot_Q9ULC5 [extracellular] + pmet_HMR_0437_REV [cytosol] → 10,13,16-docosatrienoyl-CoA [cytosol] + AMP [cytosol] + PPi [cytosol]. (reversible) (No4), encoded by ACSL5.
- 0.00023148 prot_O95573 [extracellular] + pmet_HMR_0437 [cytosol] → 10,13,16-docosatriynoic acid [cytosol] + ATP [cytosol] + CoA [cytosol]. (No2), encoded by ACSL3.
- 0.00023148 prot_P33121 [extracellular] + pmet_HMR_0437 [cytosol] → 10,13,16-docosatriynoic acid [cytosol] + ATP [cytosol] + CoA [cytosol]. (No3), encoded by ACSL1.
- 0.00023148 prot_Q9ULC5 [extracellular] + pmet_HMR_0437 [cytosol] → 10,13,16-docosatriynoic acid [cytosol] + ATP [cytosol] + CoA [cytosol]. (No4), encoded by ACSL5.

Subsystem: Fatty acid activation (cytosolic)